Cardiolipin Biosynthesis CL(i-12:0/i-24:0/a-21:0/i-14:0) (SMP0054695, PW055603)

Organism: Homo sapiens
Category: Metabolite Pathway / Disease

Description:
Cardiolipin (CL) is an important component of the inner mitochondrial membrane where it constitutes about 20% of the total lipid composition. It is essential for the optimal function of numerous enzymes that are involved in mitochondrial energy metabolism. (Wikipedia) Cardiolipin biosynthesis occurs mainly in the mitochondria, but there also exists an alternative synthesis route for CDP-diacylglycerol that takes place in the endoplasmic reticulum. This second route may supplement this pathway. All membrane-localized enzymes are coloured dark green in the image. First, dihydroxyacetone phosphate (or glycerone phosphate) from glycolysis is used by the cytosolic enzyme glycerol-3-phosphate dehydrogenase [NAD(+)] to synthesize sn-glycerol 3-phosphate. Second, the mitochondrial outer membrane enzyme glycerol-3-phosphate acyltransferase esterifies an acyl-group to the sn-1 position of sn-glycerol 3-phosphate to form 1-acyl-sn-glycerol 3-phosphate (lysophosphatidic acid or LPA). Third, the enzyme 1-acyl-sn-glycerol-3-phosphate acyltransferase converts LPA into phosphatidic acid (PA or 1,2-diacyl-sn-glycerol 3-phosphate) by esterifying an acyl-group to the sn-2 position of the glycerol backbone. PA is then transferred to the inner mitochondrial membrane to continue cardiolipin synthesis. Fourth, magnesium-dependent phosphatidate cytidylyltransferase catalyzes the conversion of PA into CDP-diacylglycerol. Fifth, CDP-diacylglycerol--glycerol-3-phosphate 3-phosphatidyltransferase synthesizes phosphatidylglycerophosphate (PGP). Sixth, phosphatidylglycerophosphatase and protein-tyrosine phosphatase dephosphorylates PGP to form phosphatidylglycerol (PG). Last, cardiolipin synthase catalyzes the synthesis of cardiolipin by transferring a phosphatidyl group from a second CDP-diacylglycerol to PG. It requires a divalent metal cation cofactor. Newly synthesized cardiolipins undergo remodeling, a process carried out by the enzyme tafazzin. A mutated tafazzin gene disrupts this post-synthetic remodeling and causes Barth syndrome (BTHS), an X-linked human disease (PMID: 16973164). BTHS patients seem to lack acyl specificity and consequently, many potential cardiolipin species can exist (PMID: 16226238).

Reactions and transport:
1. NADH + Dihydroxyacetone phosphate + Hydrogen Ion => NAD + Glycerol 3-phosphate; catalysed by Glycerol-3-phosphate dehydrogenase [NAD(+)], cytoplasmic (GPD1)
2. Isododecanoyl-CoA + Glycerol 3-phosphate => Coenzyme A + LPA(i-12:0/0:0); catalysed by Glycerol-3-phosphate acyltransferase 1, mitochondrial (GPAM)
3. LPA(i-12:0/0:0) + Isotetracosanoyl-CoA => Coenzyme A + PA(i-12:0/i-24:0); catalysed by 1-acyl-sn-glycerol-3-phosphate acyltransferase epsilon (AGPAT5)
4. PA(i-12:0/i-24:0) + Cytidine triphosphate => CDP-DG(i-12:0/i-24:0) + Pyrophosphate; catalysed by Phosphatidate cytidylyltransferase 2 (CDS2); EC 2.7.7.41
5. CDP-DG(i-12:0/i-24:0) + Glycerol 3-phosphate => Cytidine monophosphate + PGP(i-12:0/i-24:0); catalysed by CDP-diacylglycerol--glycerol-3-phosphate 3-phosphatidyltransferase, mitochondrial (PGS1); EC 2.7.8.5
6. Water + PGP(i-12:0/i-24:0) => PG(i-12:0/i-24:0) + Phosphate; catalysed by Phosphatidylglycerophosphatase and protein-tyrosine phosphatase 1 (PTPMT1)
7. PG(i-12:0/i-24:0) + CDP-DG(a-21:0/i-14:0) => Cytidine monophosphate + CL(i-12:0/i-24:0/a-21:0/i-14:0); catalysed by Cardiolipin synthase (CRLS1)

Linked pathways:
Glycolysis via Dihydroxyacetone phosphate

Proteins:
Phosphatidate cytidylyltransferase 2 (CDS2, O95674); Cardiolipin synthase (CRLS1, Q9UJA2); CDP-diacylglycerol--glycerol-3-phosphate 3-phosphatidyltransferase, mitochondrial (PGS1, Q32NB8); Glycerol-3-phosphate acyltransferase 1, mitochondrial (GPAM, Q9HCL2); Glycerol-3-phosphate dehydrogenase [NAD(+)], cytoplasmic (GPD1, P21695); Phosphatidylglycerophosphatase and protein-tyrosine phosphatase 1 (PTPMT1, Q8WUK0); 1-acyl-sn-glycerol-3-phosphate acyltransferase epsilon (AGPAT5, Q9NUQ2)

Metabolites:
CDP-DG(a-21:0/i-14:0); CDP-DG(i-12:0/i-24:0); CL(i-12:0/i-24:0/a-21:0/i-14:0); Coenzyme A; Cytidine monophosphate; Cytidine triphosphate; Dihydroxyacetone phosphate; Glycerol 3-phosphate; Hydrogen Ion; Isododecanoyl-CoA; Isotetracosanoyl-CoA; LPA(i-12:0/0:0); NAD; NADH; PA(i-12:0/i-24:0); PG(i-12:0/i-24:0); PGP(i-12:0/i-24:0); Phosphate; Pyrophosphate; Water

References:
PMID 16678169, PMID 21173190, PMID 22409430, PMID 18238778, PMID 16460752, PMID 24549054, PMID 7772607, PMID 14702039, PMID 17974005